Starch and sucrose metabolism in Escherichia fergusonii B253
Subsystem of AGORA2 Escherichia fergusonii B253, a genome-scale metabolic model of Escherichia fergusonii B253, version 2.01. It holds 19 reactions and 13 genes.

reaction | equation | compartment | EC | gene rule | PMID
AMALT1: Amylomaltase (maltotriose) | Maltose + maltotriose -> D-glucose + Maltotetraose | cytosol | 2.4.1.25 | ERIG_RS04930 | -
MADGBG: beta-glucosidase (methyl-alpha-D-glucoside) | H2O + alpha-Methyl-D-glucoside <-> D-glucose + methanol | cytosol | 3.2.1.21 | ERIG_RS03065 | -
MBDGBG: beta-glucosidase | H2O + beta-Methylglucoside <-> D-glucose + methanol | cytosol | 3.2.1.21 | ERIG_RS03065 | -
AMALT2: Amylomaltase (maltotetraose) | Maltose + Maltotetraose -> D-glucose + maltopentaose | cytosol | 2.4.1.25 | ERIG_RS04930 | -
AMALT3: Amylomaltase (maltopentaose) | Maltose + maltopentaose -> D-glucose + Maltohexaose | cytosol | 2.4.1.25 | ERIG_RS04930 | -
AMALT4: Amylomaltase (maltohexaose) | Maltose + Maltohexaose -> D-glucose + maltoheptaose | cytosol | 2.4.1.25 | ERIG_RS04930 | -
MLTP3: Maltodextrin phosphorylase (maltoheptaose) | maltoheptaose + phosphate <-> D-Glucose 1-phosphate + Maltohexaose | cytosol | 2.4.1.1 | ERIG_RS04925 | -
MLTP1: Maltodextrin phosphorylase (maltopentaose) | maltopentaose + phosphate <-> D-Glucose 1-phosphate + Maltotetraose | cytosol | 2.4.1.1 | ERIG_RS04925 | -
MLTP2: Maltodextrin phosphorylase (maltohexaose) | Maltohexaose + phosphate <-> D-Glucose 1-phosphate + maltopentaose | cytosol | 2.4.1.1 | ERIG_RS04925 | -
BGLA: 1,4-beta-D-Glucan glucohydrolase | cellobiose + H2O -> 2 D-glucose | cytosol | 3.2.1.21 | ERIG_RS03065 | -
GLCS1: glycogen synthase (ADPGlc) | ADP alpha-D-glucoside(2-) -> ADP + Glycogen + H+ | cytosol | 2.4.1.21 | ERIG_RS04835 | -
GLCP: glycogen phosphorylase | Glycogen + phosphate -> D-Glucose 1-phosphate | cytosol | - | ERIG_RS04925 or ERIG_RS04840 | -
MALT: Alpha-Glucosidase | H2O + Maltose -> 2 D-glucose | cytosol | 3.2.1.20 | ERIG_RS19080 | -
MALT6PH: maltose-6-phosphate hydrolase | H2O + Maltose 6-phosphate -> D-Glucose 6-phosphate + D-glucose | cytosol | 3.2.1.122 | ERIG_RS02970 | -
TRE6PS: alpha,alpha-trehalose-phosphate synthase (UDP-forming) | D-Glucose 6-phosphate + UDPglucose -> H+ + alpha,alpha-Trehalose 6-phosphate + UDP | cytosol | 2.4.1.15 | ERIG_RS11730 | -
TRE6PH: trehalose-6-phosphate hydrolase | H2O + alpha,alpha-Trehalose 6-phosphate -> D-Glucose 6-phosphate + D-glucose | cytosol | 3.2.1.93 | ERIG_RS06770 | -
TRE6PP: trehalose-phosphatase | H2O + alpha,alpha-Trehalose 6-phosphate -> phosphate + Trehalose | cytosol | 3.1.3.12 | ERIG_RS11725 | -
TREH: Alpha, Alpha-Trehalase | H2O + Trehalose -> 2 D-glucose | cytosol | 3.2.1.28 | ERIG_RS14715 or ERIG_RS04360 | -
UDPGP: UDPglucose Pyrophosphohydrolase | H2O + UDPglucose -> D-Glucose 1-phosphate + 2 H+ + UMP | cytosol | 3.6.1.45, 3.6.1.8, 3.6.1.9 | ERIG_RS08875 | -

Genes: ERIG_RS04930, ERIG_RS03065, ERIG_RS04925, ERIG_RS04840, ERIG_RS04835, ERIG_RS19080, ERIG_RS02970, ERIG_RS06770, ERIG_RS11725, ERIG_RS11730, ERIG_RS14715, ERIG_RS04360, ERIG_RS08875